AGORA2 Escherichia coli KTE121: Glycine, serine, alanine, and threonine metabolism
Organism: Escherichia coli KTE121
23 reactions and 42 genes.

1. Aminoacetone:Oxygen Oxidoreductase (Deaminating) (Flavin-Containing) (AACTOOR), EC 1.4.3.21, 1.4.3.4, 1.4.3.6
   ammonioacetone + H2O + O2 → Hydrogen peroxide + methylglyoxal + Ammonium  (cytosol)
   Genes: A1Y9_RS20670
   Rhea 28189; KEGG R02529; MetaNetX MNXR95149

2. aspartate kinase, irreversible (ASPKi)
   L-aspartate + ATP → 4-Phospho-L-aspartate + ADP  (cytosol)
   Genes: 1182711.3.3918.peg or 1182711.3.4013.peg or 1182711.3.4469.peg

3. aspartate-semialdehyde dehydrogenase (ASAD), EC 1.2.1.11
   L-Aspartate 4-semialdehyde + NADP+ + phosphate ⇌ 4-Phospho-L-aspartate + H+ + NADPH  (cytosol)
   Genes: 1182711.3.1982_2.peg or 1182711.3.3264_2.peg
   MetaNetX MNXR832

4. choline dehydrogenase (CHOLD), EC 1.1.1.-, 1.1.1.1
   Choline + NAD+ → betaine aldehyde + H+ + NADH  (cytosol)
   Genes: (WP_001550677.1 or A1Y9_RS02185) or (A1Y9_RS02095 or A1Y9_RS04540 or A1Y9_RS21505 or WP_001058802.1 or WP_001288713.1 or WP_000645196.1 or WP_001362455.1 or A1Y9_RS08470 or A1Y9_RS20205 or WP_001519241.1)
   Rhea 33054; KEGG R08557; MetaNetX MNXR96697

5. betaine-aldehyde dehydrogenase (BETALDHx), EC 1.2.1.8
   betaine aldehyde + H2O + NAD+ → glycine betaine + 2 H+ + NADH  (cytosol)
   Genes: A1Y9_RS02180
   Rhea 15308; KEGG R02565; MetaNetX MNXR96237

6. betaine-aldehyde dehydrogenase (BETALDHy), EC 1.2.1.8
   betaine aldehyde + H2O + NADP+ → glycine betaine + 2 H+ + NADPH  (cytosol)
   Genes: A1Y9_RS02180
   Rhea 30070; KEGG R02566; MetaNetX MNXR96238

7. homoserine dehydrogenase (NADH) (HSDx), EC 1.1.1.3
   L-homoserine + NAD+ ⇌ L-Aspartate 4-semialdehyde + H+ + NADH  (cytosol)
   Genes: 1182711.3.3918_1.peg or 1182711.3.4469_1.peg
   MetaNetX MNXR3044

8. homoserine dehydrogenase (NADPH) (HSDy), EC 1.1.1.3
   L-homoserine + NADP+ ⇌ L-Aspartate 4-semialdehyde + H+ + NADPH  (cytosol)
   Genes: 1182711.3.3918.peg or 1182711.3.4469.peg
   MetaNetX MNXR3045

9. homoserine kinase (HSK), EC 2.7.1.39
   ATP + L-homoserine → ADP + H+ + O-phosphonato-L-homoserine(2-)  (cytosol)
   Genes: 1182711.3.4470_6.peg
   Rhea 13988; KEGG R01771; MetaNetX MNXR100737

10. Threonine Synthase (THRS), EC 4.2.3.1
   H2O + O-phosphonato-L-homoserine(2-) → phosphate + L-threonine  (cytosol)
   Genes: 1182711.3.4471.peg
   KEGG R01466; MetaNetX MNXR104846

11. Threonine aldolase (THRAi)
   L-threonine → Acetaldehyde + Glycine  (cytosol)
   Genes: 1182711.3.285.peg

12. glycine-cleavage complex (GCCa), EC 1.4.4.2
   Glycine + H+ + Lipoylprotein → S-Aminomethyldihydrolipoylprotein + CO2  (cytosol)
   Genes: A1Y9_RS12295
   MetaNetX MNXR55549

13. glycine cleavage complex (GCCb), EC 2.1.2.10
   S-Aminomethyldihydrolipoylprotein + 5,6,7,8-Tetrahydrofolate → Dihydrolipolprotein + 5,10-Methylenetetrahydrofolate + Ammonium  (cytosol)
   Genes: (A1Y9_RS12290 and A1Y9_RS12285) or (A1Y9_RS14595 or WP_001028621.1)
   MetaNetX MNXR82977

14. glycine-cleavage complex (GCCc), EC 1.8.1.4
   Dihydrolipolprotein + NAD+ → H+ + Lipoylprotein + NADH  (cytosol)
   Genes: A1Y9_RS03120 or (A1Y9_RS12290 and A1Y9_RS12295) or (unknown gene and A1Y9_RS12290 and unknown gene)
   MetaNetX MNXR2572

15. Glycine Hydroxymethyltransferase, Reversible (GHMT2r), EC 2.1.2.1
   L-serine + 5,6,7,8-Tetrahydrofolate ⇌ Glycine + H2O + 5,10-Methylenetetrahydrofolate  (cytosol)
   Genes: 1182711.3.2196.peg
   Rhea 15484; KEGG R00945; MetaNetX MNXR100142

16. glycine C-acetyltransferase (GLYAT), EC 2.3.1.29
   Acetyl-CoA + Glycine ⇌ L-2-amino-3-oxobutanoic acid + CoA  (cytosol)
   Genes: 1182711.3.2828_5.peg or 1182711.3.3480_4.peg
   MetaNetX MNXR69171

17. L-threonine dehydrogenase (THRD), EC 1.1.1.103
   NAD+ + L-threonine → L-2-amino-3-oxobutanoic acid + H+ + NADH  (cytosol)
   Genes: 1182711.3.3479.peg
   MetaNetX MNXR69968

18. L-Threonine Deaminase (THRD_L), EC 4.3.1.19
   L-threonine → 2-Oxobutanoate + Ammonium  (cytosol)
   Genes: 1182711.3.2969_2.peg or 1182711.3.3733_3.peg
   KEGG R00996; MetaNetX MNXR104714

19. O-carbamoyl-L-serine ammonia-lyase (decarboxylating; pyruvate-forming) (OCSERAL)
   H2O + H+ + O-Carbamoyl-L-serine ⇌ CO2 + 2 Ammonium + Pyruvate  (cytosol)
   Genes: WP_001551569.1

20. 3-Phospho-D-glycerateNAD+ 2-oxidoreductase (PGCDr), EC 1.1.1.95
   3-Phospho-D-glycerate + NAD+ ⇌ 3-phosphonatooxypyruvate(3-) + H+ + NADH  (cytosol)
   Genes: 1182711.3.438.peg
   MetaNetX MNXR4184

21. Phosphoserine Transaminase (PSERT), EC 2.6.1.52
   3-phosphonatooxypyruvate(3-) + L-glutamate → 2-Oxoglutarate + O-Phospho-L-serine  (cytosol)
   Genes: 1182711.3.321_2.peg
   Rhea 14332; KEGG R04173; MetaNetX MNXR103225

22. Phosphoserine Phosphatase (L-Serine) (PSP_L), EC 3.1.3.3
   H2O + O-Phospho-L-serine → phosphate + L-serine  (cytosol)
   Genes: 1182711.3.4447_4.peg
   Rhea 21211; KEGG R00582; MetaNetX MNXR103260

23. d_Serine deaminase (SERD_D), EC 4.3.1.18
   D-serine → Ammonium + Pyruvate  (cytosol)
   Genes: A1Y9_RS15215 or WP_016247668.1
   MetaNetX MNXR84189